De Novo Triacylglycerol Biosynthesis TG(10:0/i-18:0/i-24:0) (SMP0101594, PW102634)

Organism: Mus musculus
Category: Metabolic

Summary
A triglyceride (TG, triacylglycerol, TAG, or triacylglyceride) is an ester derived from glycerol and three fatty acids. Triglycerides are the main constituents of body fat in humans and other animals, as well as vegetable fat. They are also present in the blood to enable the bidirectional transference of adipose fat and blood glucose from the liver, and are a major component of human skin oils (Wikipedia). De novo biosynthesis of triglycerides is also known as the phosphatidic acid pathway, and it is mainly associated with the liver and adipose tissue. All membrane-localized enzymes are coloured dark green in the image. First, dihydroxyacetone phosphate (or glycerone phosphate) from glycolysis is used by the cytosolic enzyme glycerol-3-phosphate dehydrogenase [NAD(+)] to synthesize sn-glycerol 3-phosphate. Second, the mitochondrial outer membrane enzyme glycerol-3-phosphate acyltransferase esterifies an acyl-group to the sn-1 position of sn-glycerol 3-phosphate to form 1-acyl-sn-glycerol 3-phosphate (lysophosphatidic acid or LPA). The next three steps are localized to the endoplasmic reticulum membrane. The enzyme 1-acyl-sn-glycerol-3-phosphate acyltransferase converts LPA into phosphatidic acid (1,2-diacyl-sn-glycerol 3-phosphate) by esterifying an acyl-group to the sn-2 position of the glycerol backbone. Next, magnesium-dependent phosphatidate phosphatase catalyzes the conversion of phosphatidic acid into diacylglycerol. Last, the enzyme diacylglycerol O-acyltransferase synthesizes triacylglycerol from diacylglycerol and a fatty acyl-CoA.

Proteins
Diacylglycerol O-acyltransferase 1 (Dgat1, Q9Z2A7); Glycerol-3-phosphate acyltransferase 1, mitochondrial (Gpam, Q61586); Phosphatidate phosphatase LPIN1 (Lpin1, Q91ZP3); 1-acyl-sn-glycerol-3-phosphate acyltransferase beta (Agpat2, Q8K3K7); Glycerol-3-phosphate dehydrogenase [NAD(+)], cytoplasmic (Gpd1, P13707)

Metabolites
Coenzyme A; DG(10:0/i-18:0/0:0); Decanoyl-CoA; Dihydroxyacetone phosphate; Glycerol 3-phosphate; Hydrogen Ion; Isooctadecanoyl-CoA; Isotetracosanoyl-CoA; LPA(10:0/0:0); NAD; NADH; PA(10:0/i-18:0); Phosphate; TG(10:0/i-18:0/i-24:0); Water

Reactions and transport
1. NADH + Dihydroxyacetone phosphate + Hydrogen Ion => NAD + Glycerol 3-phosphate; catalysed by Glycerol-3-phosphate dehydrogenase [NAD(+)], cytoplasmic (Gpd1)
2. Decanoyl-CoA + Glycerol 3-phosphate => Coenzyme A + LPA(10:0/0:0); catalysed by Glycerol-3-phosphate acyltransferase 1, mitochondrial (Gpam)
3. Transport: LPA(10:0/0:0) [Mitochondrial Outer Membrane] => LPA(10:0/0:0) [Endoplasmic Reticulum Membrane]
4. Isooctadecanoyl-CoA + LPA(10:0/0:0) => Coenzyme A + PA(10:0/i-18:0); catalysed by 1-acyl-sn-glycerol-3-phosphate acyltransferase beta (Agpat2)
5. Water + PA(10:0/i-18:0) => DG(10:0/i-18:0/0:0) + Phosphate; catalysed by Phosphatidate phosphatase LPIN1 (Lpin1)
6. Isotetracosanoyl-CoA + DG(10:0/i-18:0/0:0) => Coenzyme A + TG(10:0/i-18:0/i-24:0); catalysed by Diacylglycerol O-acyltransferase 1 (Dgat1)

Linked pathways
Glycolysis via Dihydroxyacetone phosphate